Bisphenol degradation in Cupriavidus necator (strain ATCC 43291 / DSM 13513 / N-1)
Subsystem of Path2Models BMID000000140972, a genome-scale metabolic model of Cupriavidus necator (strain ATCC 43291 / DSM 13513 / N-1). It holds 4 reactions and 1 gene.
The model assigns no subsystems; reactions are grouped by the KEGG pathway of their KEGG reaction, so a group may be only a fragment of its pathway. Arrows are two-way because the pipeline did not curate directions.

reaction | equation | compartment | EC | gene rule | PMID
MNXR16964_i: R06883 | H2O + 1,2-bis(4-hydroxyphenyl)propan-2-ol + NAD(+) <-> H(+) + NADH(2-) + bisphenol A + dioxygen | intracellular | 1.14.-.- | CNE_RS34310 | -
MNXR16969_i: R06888 | H2O + 2,3-Bis(4-hydroxyphenyl)-1,2-propanediol + NAD(+) <-> H(+) + NADH(2-) + 2,2-bis(4-hydroxyphenyl)-1-propanol + dioxygen | intracellular | 1.14.-.- | CNE_RS34310 | -
MNXR18597_i: R09102 | Bis(4-hydroxyphenyl)methane <-> Bis(4-hydroxyphenyl)methanol | intracellular | 1.14.-.- | CNE_RS34310 | -
MNXR18599_i: R09104 | 4,4'-Dihydroxybenzophenone <-> 4-Hydroxyphenyl-4-hydroxybenzoate | intracellular | 1.14.-.- | CNE_RS34310 | -